One subsystem of Rhodopirellula_europaea_6C_1 (AuReMe/HoloInteract), a genome-scale metabolic model of Rhodopirellula europaea 6C: 3 reactions and 4 genes.
The model file names no subsystems; reactions are grouped by the subsystem or pathway that their identifiers have in BiGG, VMH, KEGG or MetaCyc, so a group may be only a fragment of its pathway.

- dTTP + α-D-glucopyranose 1-phosphate + H+ -> dTDP-α-D-glucose + diphosphate in the cytosol. dTTP:alpha-D-glucose-1-phosphate thymidylyltransferase, encoded by BSI__Clin_U_DA1__k141_185978_40.
- dTDP-α-D-glucose <-> H2O + dTDP-4-dehydro-6-deoxy-α-D-glucopyranose in the cytosol. dTDPglucose 4,6-hydro-lyase, encoded by (BSI__Clin_U_DA1__k141_160086_89) or (BSI__Clin_U_DA1__k141_110027_74).
- dTDP-4-dehydro-6-deoxy-α-D-glucopyranose <-> dTDP-4-dehydro-β-L-rhamnose in the cytosol. dTDP-4-dehydro-6-deoxy-D-glucose 3,5-epimerase, encoded by BSI__Clin_U_DA1__k141_71213_27.

Genes: BSI__Clin_U_DA1__k141_71213_27, BSI__Clin_U_DA1__k141_185978_40, BSI__Clin_U_DA1__k141_160086_89, BSI__Clin_U_DA1__k141_110027_74

Subsystem: dTDP-L-rhamnose biosynthesis